Cardiolipin Biosynthesis CL(11:0/13:0/a-13:0/24:0) (SMP0258086)

Organism: Mus musculus
Category: Metabolite Pathway / Metabolic

Summary
Cardiolipin (CL) is an important component of the inner mitochondrial membrane where it constitutes about 20% of the total lipid composition. It is essential for the optimal function of numerous enzymes that are involved in mitochondrial energy metabolism (Wikipedia). Cardiolipin biosynthesis occurs mainly in the mitochondria, but there also exists an alternative synthesis route for CDP-diacylglycerol that takes place in the endoplasmic reticulum. This second route may supplement this pathway. All membrane-localized enzymes are coloured dark green in the image. First, dihydroxyacetone phosphate (or glycerone phosphate) from glycolysis is used by the cytosolic enzyme glycerol-3-phosphate dehydrogenase [NAD(+)] to synthesize sn-glycerol 3-phosphate. Second, the mitochondrial outer membrane enzyme glycerol-3-phosphate acyltransferase esterifies an acyl-group to the sn-1 position of sn-glycerol 3-phosphate to form 1-acyl-sn-glycerol 3-phosphate (lysophosphatidic acid or LPA). Third, the enzyme 1-acyl-sn-glycerol-3-phosphate acyltransferase converts LPA into phosphatidic acid (PA or 1,2-diacyl-sn-glycerol 3-phosphate) by esterifying an acyl-group to the sn-2 position of the glycerol backbone. PA is then transferred to the inner mitochondrial membrane to continue cardiolipin synthesis. Fourth, magnesium-dependent phosphatidate cytidylyltransferase catalyzes the conversion of PA into CDP-diacylglycerol. Fifth, CDP-diacylglycerol--glycerol-3-phosphate 3-phosphatidyltransferase synthesizes phosphatidylglycerophosphate (PGP). Sixth, phosphatidylglycerophosphatase and protein-tyrosine phosphatase dephosphorylates PGP to form phosphatidylglycerol (PG). Last, cardiolipin synthase catalyzes the synthesis of cardiolipin by transferring a phosphatidyl group from a second CDP-diacylglycerol to PG. It requires a divalent metal cation cofactor.

Reactions among these elements
1. Dihydroxyacetone phosphate + NADH => Glycerol 3-phosphate + NAD; catalysed by Glycerol-3-phosphate dehydrogenase [NAD(+)], cytoplasmic (Gpd1)

Proteins
Glycerol-3-phosphate dehydrogenase [NAD(+)], cytoplasmic (Gpd1, P13707); Glycerol-3-phosphate dehydrogenase [NAD(+)], cytoplasmic (Gpd1, Q5DTS5); 1-Acyl-sn-glycerol-3-phosphate acyltransferase epsilon (Agpat5, Q9D1E8); 1-acyl-sn-glycerol-3-phosphate acyltransferase epsilon (Agpat5, Q8CGN6); Phosphatidate cytidylyltransferase 2 (Cds2, Q99L43); Phosphatidate cytidylyltransferase 2 (Cds2, Q6NSU1); CDP-diacylglycerol--glycerol-3-phosphate 3-phosphatidyltransferase, mitochondrial (Pgs1, Q8BHF7); CDP-diacylglycerol--glycerol-3-phosphate 3-phosphatidyltransferase, mitochondrial (Pgs1, Q8R4R7); Phosphatidylglycerophosphatase and protein-tyrosine phosphatase 1 (Ptpmt1, Q66GT5); Phosphatidylglycerophosphatase and protein-tyrosine phosphatase 1 (Ptpmt1, Q9D622); Glycerol-3-phosphate acyltransferase; Cardiolipin synthase

Genes in the diagram
Gpam, Crls1

Metabolites
Coenzyme A; Cytidine monophosphate; Cytidine triphosphate; Dihydroxyacetone phosphate; Glycerol 3-phosphate; Hydrogen Ion; NAD; NADH; PG(16:0/16:0); Phosphate; Pyrophosphate; Tridecanoyl-CoA; Undecanoyl-CoA; Water

References
PMID 3027100, PMID 3755721, PMID 3015943, PMID 1721057, PMID 16682971, PMID 16141072